Lactobacillus plantarum strain Nizo2753 (Tjmoutinho/Lactobacillus): Steroid biosynthesis
Organism: Lactiplantibacillus plantarum
4 reactions and 1 gene.
The model file names no subsystems; reactions are grouped by the subsystem or pathway that their identifiers have in BiGG, VMH, KEGG or MetaCyc, so a group may be only a fragment of its pathway.

- S-Adenosyl-L-methionine + Cycloartenol ⇌ S-Adenosyl-homocysteine + H+ + 24-Methylenecycloartanol in the cytosol. rxn07312 (EC 2.1.1.41), encoded by 1590_._209_._peg_._293.
- S-Adenosyl-L-methionine + Zymosterol ⇌ S-Adenosyl-homocysteine + H+ + Fecosterol in the cytosol. S-Adenosyl-L-methionine:zymosterol C-methyltransferase (EC 2.1.1.41), encoded by 1590_._209_._peg_._293.
- Lanosterol → Squalene 2,3-oxide in the cytosol. (S)-2,3-Epoxysqualene mutase (cyclizing, lanosterol-forming) (EC 5.4.99.7), no gene assigned.
- H2O + NADP + Squalene 2,3-oxide → NADPH + O2 + H+ + Supraene in the cytosol. squalene,NADPH:oxygen oxidoreductase (2,3-epoxidizing) (EC 1.14.13.132, 1.14.99.7), no gene assigned.